AGORA2 Helicobacter pylori NQ1712, a genome-scale metabolic model of Helicobacter pylori NQ1712: subsystems with one or two reactions
Reactions are grouped by the subsystem they have in other AGORA2 strains.

1. 2-Dehydro-3-deoxy-L-arabinonate hydro-lyase, EC 4.2.1.43
   2-Dehydro-3-deoxy-L-pentonate → 2,5-Dioxopentanoate + H2O  (cytoplasm)
   Genes: WP_000659815.1 or HPNQ1712_RS01950
2. L-Gulono-1,4-lactone lactonohydrolase
   L-gulono-1,4-lactone + H2O ⇌ L-gulonate + H+  (cytoplasm)
   Genes: WP_000173953.1
Subsystem: Ascorbate and aldarate metabolism

1. 4-oxalocrotonate tautomerase, EC 5.3.2.6
   2-Hydroxymuconate ⇌ 4-Oxalocrotonate  (cytoplasm)
   Genes: HPNQ1712_RS06210
Subsystem: Benzoate degradation

1. 2-hydroxyglutarate dehydrogenase, EC 1.1.99.2
   2-Oxoglutarate + H+ + NADH ⇌ 2-hydroxyglutarate + NAD+  (cytoplasm)
   Genes: WP_000285089.1 or HPNQ1712_RS00090
Subsystem: Butanoate metabolism

1. 2-Isopentenyl-diphosphate:ATP delta2-isopentenyltransferase
   ATP + Dimethylallyl diphosphate + H+ ⇌ Isopentenyladenosine-5-triphosphate + Diphosphate  (cytoplasm)
   Genes: WP_000636058.1 or HPNQ1712_RS05540
2. 2-Isopentenyl-diphosphate:ADP delta2-isopentenyltransferase
   ADP + Dimethylallyl diphosphate + H+ ⇌ Isopnetenyladenosine-5-diphosphate + Diphosphate  (cytoplasm)
   Genes: HPNQ1712_RS05540 or WP_000636058.1
Subsystem: Zeatin biosynthesis

1. 3-Hydroxypropionyl-CoA hydro-lyase
   3-hydroxypropanoyl-CoA(4-) ⇌ H2O + acryloyl-CoA(4-)  (cytoplasm)
   Genes: WP_001124009.1 or HPNQ1712_RS08000
Subsystem: Carbon fixation pathways in prokaryotes

1. 4 hydroxybenzoate carboxy lyase phenol forming
   4-hydroxybenzoate + H+ ⇌ CO2 + Phenol  (cytoplasm)
   Genes: WP_000968153.1
2. Acylamide aminohydrolase, EC 3.5.1.4
   Benzamide + H2O → benzoate + Ammonium  (cytoplasm)
   Genes: HPNQ1712_RS00480
Subsystem: Aminobenzoate degradation

1. UDP-apiose:apigenin 7-O-beta-D-glucoside 2-O-beta-D-apiofuranosyltransferase
   Apigenin 7-O-beta-D-glucoside + UDP-apiose ⇌ Apigenin 7-O-[beta-D-apiosyl-(1->2)-beta-D-glucoside] + H+ + UDP  (cytoplasm)
   Genes: HPNQ1712_RS04365
Subsystem: Plant polysaccharide degradation

1. Acetyl-CoA:cortisol O-acetyltransferase
   Acetyl-CoA + cortisol ⇌ CoA + Hydrocortisone acetate  (cytoplasm)
   Genes: WP_000886335.1
Subsystem: Steroid metabolism

1. Adenine Phosphoribosyltransferase, EC 2.4.2.7, 2.4.2.8
   Adenine + 5-Phospho-alpha-D-ribose 1-diphosphate → AMP + Diphosphate  (cytoplasm)
   Genes: HPNQ1712_RS01140 or WP_001006099.1
2. Guanine Phosphoribosyltransferase, EC 2.4.2.22, 2.4.2.7, 2.4.2.8
   Guanine + 5-Phospho-alpha-D-ribose 1-diphosphate → GMP + Diphosphate  (cytoplasm)
   Genes: HPNQ1712_RS01410
Subsystem: Nucleotide salvage pathway

1. biuret amidohydrolase
   Biuret + H2O ⇌ Allophanate + Ammonium  (cytoplasm)
   Genes: HPNQ1712_RS08095 or WP_001185809.1
2. Biuret amidohydrolase
   Biuret + H2O + H+ ⇌ CO2 + Ammonium + Urea  (cytoplasm)
   Genes: HPNQ1712_RS08095 or WP_001185809.1
Subsystem: Atrazine degradation

1. Benzamide diffusion extracellular to periplasm
   Benzamide [extracellular] ⇌ Benzamide [periplasm]
Subsystem: Transport, extracellular

1. (3S)-citryl-CoA oxaloacetate-lyase (acetyl-CoA-forming)
   (3S)-Citryl-CoA ⇌ Acetyl-CoA + H+ + Oxaloacetate  (cytoplasm)
   Genes: WP_000208808.1 or HPNQ1712_RS00475
Subsystem: C5-branched dibasic acid metabolism

1. Cytochrome c peroxidase, EC 1.11.1.5
   2 Ferrocytochrome C + Hydrogen peroxide + 2 H+ → 2 Ferricytochrome c + 2 H2O  (cytoplasm)
   Genes: WP_000881272.1
2. Inorganic Diphosphatase, EC 3.6.1.1
   H2O + Diphosphate → H+ + 2 phosphate  (cytoplasm)
   Genes: WP_001047372.1 or HPNQ1712_RS04030
Subsystem: Oxidative phosphorylation

1. Diphosphomevalonate Decarboxylase, Cytosol
   (R)-5-Diphosphomevalonate + ATP → ADP + CO2 + Isopentenyl diphosphate + phosphate  (cytoplasm)
   Genes: WP_001989596.1
2. (2E,6E)-farnesyl-diphosphate diphosphate-lyase(alpha-farnesene-forming)
   Farnesyl diphosphate ⇌ alpha-Farnesene + Diphosphate  (cytoplasm)
   Genes: WP_001094063.1 or HPNQ1712_RS04580
Subsystem: Squalene and cholesterol synthesis

1. alpha,beta-Dihydroxyethyl-TPP:formaldehyde glycolaldehydetransferase
   alpha,beta-Dihydroxyethyl-ThDP + formaldehyde ⇌ glycerone + H+ + Thiamine diphosphate  (cytoplasm)
   Genes: WP_001988948.1
2. D-Xylulose-5-phosphate:formaldehyde glycolaldehydetransferase
   formaldehyde + D-xylulose 5-phosphate(2-) ⇌ glycerone + Glyceraldehyde 3-phosphate  (cytoplasm)
   Genes: WP_001988948.1
Subsystem: Methane metabolism

1. glutamyl-tRNA reductase, EC 1.2.1.70
   L-Glutamyl-tRNA(Glu) + H+ + NADPH → L-Glutamate 1-semialdehyde + NADP+ + tRNA (Glu)  (cytoplasm)
   Genes: WP_000418287.1 or HPNQ1712_RS01655
2. Glutamyl-tRNA synthetase, EC 6.1.1.17
   ATP + L-glutamate + tRNA (Glu) → AMP + L-Glutamyl-tRNA(Glu) + Diphosphate  (cytoplasm)
   Genes: HPNQ1712_RS03950
Subsystem: tRNA Charging

1. Glycolate oxidase, EC 1.1.3.15
   glycolate + O2 → glyoxylate + Hydrogen peroxide  (cytoplasm)
   Genes: HPNQ1712_RS00955
2. (S)-2-Hydroxy-acid:oxygen 2-oxidoreductase
   O2 + (S)-2-Hydroxy acid ⇌ 2-Oxocarboxylate + Hydrogen peroxide  (cytoplasm)
   Genes: HPNQ1712_RS00955
Subsystem: Glyoxylate and dicarboxylate metabolism

1. geranial:NAD+ oxidoreductase
   H2O + NAD+ + trans-Citral ⇌ Geranic acid + 2 H+ + NADH  (cytoplasm)
   Genes: WP_000861051.1 or HPNQ1712_RS07170
Subsystem: Geraniol degradation

1. Sphingomyelin Phosphodiesterase, EC 3.1.4.12
   H2O + sphingomyelin betaine → choline phosphate(1-) + N-acylsphingosine + H+  (cytoplasm)
   Genes: HPNQ1712_RS05640 or WP_001228616.1
Subsystem: Sphingolipid metabolism

1. Cystathionine Gamma-Lyase, EC 4.4.1.1
   H2O + selenomethionine ⇌ 2-Oxobutanoate + Methaneselenol + Ammonium  (cytoplasm)
   Genes: 981213.3.1079.peg
2. Selanocystathionine Beta-Synthase, EC 4.2.1.22
   Selenohomocysteine + L-serine → H2O + Selenocystathionine  (cytoplasm)
   Genes: HPNQ1712_RS05655
Subsystem: Selenoamino acid metabolism

1. iad[c] amidohydrolase, EC 3.5.1.4
   H2O + Indole-3-acetamide → indole-3-acetate + Ammonium  (cytoplasm)
   Genes: HPNQ1712_RS00480
2. Imidazolonepropionase, EC 3.5.2.7
   4-Imidazolone-5-propanoate + H2O → N-Formimidoyl-L-glutamate + H+  (cytoplasm)
   Genes: HPNQ1712_RS02560 or WP_000604443.1
Subsystem: Histidine metabolism

1. 3-Sulfoalanine Carboxy-Lyase, EC 4.1.1.15, 4.1.1.29
   L-cysteate(1-) + H+ → CO2 + Taurine  (cytoplasm)
   Genes: WP_001158606.1 or HPNQ1712_RS00125
2. L-arginine:taurine amidinotransferase
   L-arginine + Taurine ⇌ Ornithine + Taurocyamine  (cytoplasm)
   Genes: WP_001155115.1 or HPNQ1712_RS02830
Subsystem: Taurine and hypotaurine metabolism

1. [Protein]-L-serine epimerase
   Protein serine ⇌ [Protein]-D-serine  (cytoplasm)
   Genes: HPNQ1712_RS01015 or WP_000690376.1
Subsystem: Histone phosphorylation

1. cis-2-Methyl-5-isopropylhexa-2,5-dienal dehydrogenase
   cis-2-Methyl-5-isopropylhexa-2,5-dienal + H2O + NAD+ ⇌ cis-2-Methyl-5-isopropylhexa-2,5-dienoic acid + 2 H+ + NADH  (cytoplasm)
   Genes: HPNQ1712_RS07170 or WP_000861051.1
2. trans-2-Methyl-5-isopropylhexa-2,5-dienal dehydrogenase
   H2O + NAD+ + trans-2-Methyl-5-isopropylhexa-2,5-dienal ⇌ 2 H+ + NADH + trans-2-Methyl-5-isopropylhexa-2,5-dienoic acid  (cytoplasm)
   Genes: HPNQ1712_RS07170 or WP_000861051.1
Subsystem: Limonene and pinene degradation

1. Spore photoproduct lyase (EC 4.1.99.-)
   2-Methylnaphthalene + Fumarate → Naphthyl-2-methyl-succinic acid  (cytoplasm)
   Genes: WP_000601423.1
Subsystem: Naphthalene degradation

1. (Z)-phenylacetaldehyde-oxime hydro-lyase
   (Z)-Phenylacetaldehyde oxime ⇌ Benzyl cyanide + H2O  (cytoplasm)
   Genes: HPNQ1712_RS00625 or WP_000918024.1
Subsystem: Cyanoamino acid metabolism

1. Retinol Dehydrogenase (All-Trans), EC 1.1.1.1, 1.1.1.105
   NAD+ + All-trans-Retinol ⇌ H+ + NADH + All-trans-Retinal  (cytoplasm)
   Genes: HPNQ1712_RS02550 or HPNQ1712_RS08020
2. Retinol Isomerase (11-Cis), EC 5.2.1.7
   All-trans-Retinol ⇌ 11-cis-retinol  (cytoplasm)
   Genes: WP_000161034.1
Subsystem: Vitamin A metabolism

1. S-Adenosyl-L-methionine:unsaturated-phospholipid methyltransferase
   S-Adenosyl-L-methionine + Phospholipid olefinic fatty acid ⇌ S-Adenosyl-L-homocysteine + H+ + Phospholipid methylene fatty acid  (cytoplasm)
   Genes: HPNQ1712_RS02770
Subsystem: Isoquinoline alkaloid biosynthesis

1. Peptide-methionine thioredoxin-disulfide S-oxidoreductase
   H2O + Peptide-L-methionine + Oxidized thioredoxin ⇌ Peptide-L-methionine (R)-S-oxide + Reduced thioredoxin  (cytoplasm)
   Genes: WP_000866593.1 or HPNQ1712_RS06855
Subsystem: Others

1. Alcohol Dehydrogenase Bile Acid Biosynthesis
   NAD+ + 5beta-cholestane-3alpha,7alpha,26-triol ⇌ H+ + NADH + 3alpha,7alpha-dihydroxy-5beta-cholestan-26-al  (cytoplasm)
   Genes: HPNQ1712_RS02550 or HPNQ1712_RS08020
Subsystem: Bile acid synthesis